One subsystem of SRR22360819_bin.13 (ParkinsonLab/Chicken_microbiome), a genome-scale metabolic model of an organism or community that the file does not name: 5 reactions and 4 genes.

1. L-Glutamine amidohydrolase, EC 6.3.5.4
   H2O + L-Glutamine → NH3 + L-Glutamate  (cytosol)
   Genes: k141_132423_9187_7631

2. Orotidine-5'-phosphate:diphosphate phospho-alpha-D-ribosyl-transferase, EC 2.4.2.10
   PRPP + Orotate → H+ + PPi + Orotidylic acid  (cytosol)
   Genes: k141_16284_1957_2613

3. orotidine-5'-phosphate carboxy-lyase (UMP-forming), EC 4.1.1.23
   H+ + Orotidylic acid → CO2 + UMP  (cytosol)
   Genes: k141_16284_2762_3661

4. (S)-Dihydroorotate amidohydrolase, EC 3.5.2.3
   H2O + S-Dihydroorotate ⇌ H+ + N-Carbamoyl-L-aspartate  (cytosol)
   Genes: k141_16284_772_1872

5. 5-fluorouridine monophosphate:diphosphate phospho-alpha-D-ribosyl-transferase, EC 2.4.2.10
   PRPP + 5-FU → PPi + 5-Fluorouridine monophosphate  (cytosol)
   Genes: k141_16284_1957_2613

Subsystem: UMP biosynthesis III